Fatty acid metabolism - Pseudoduganella plicata
KEGG pathway mpli01212
Organism: Pseudoduganella plicata (Prokaryotes > Bacteria > Betaproteobacteria > Pseudoduganella)
Projected from a reference pathway through KEGG orthologs, so not all of it need apply to this organism.
Class: Pathway map

Fatty acid biosynthesis, elongation (module M00083, complete in this genome):
(1) Acetyl-[acyl-carrier protein] + Malonyl-[acyl-carrier protein] => Acetoacetyl-[acp]. Acetyl-[acyl-carrier protein] + Malonyl-[acyl-carrier protein] <=> Acetoacetyl-[acp] + CO2 + Acyl-carrier protein (R04355, EC 2.3.1.179, 2.3.1.41). Catalysed by 3-oxoacyl-[acyl-carrier-protein] synthase I: E1742_21165; 3-oxoacyl-[acyl-carrier-protein] synthase II: fabF (E1742_06625).
(2) Acetoacetyl-[acp] => (3R)-3-Hydroxybutanoyl-[acyl-carrier protein]. (3R)-3-Hydroxybutanoyl-[acyl-carrier protein] + NADP+ <=> Acetoacetyl-[acp] + NADPH + H+ (R04533, EC 1.1.1.100). Catalysed by 3-oxoacyl-[acyl-carrier protein] reductase: E1742_00135, fabG (E1742_06635), E1742_13960, fabG (E1742_21175), E1742_23205.
(3) (3R)-3-Hydroxybutanoyl-[acyl-carrier protein] => But-2-enoyl-[acyl-carrier protein]. (3R)-3-Hydroxybutanoyl-[acyl-carrier protein] <=> But-2-enoyl-[acyl-carrier protein] + H2O (R04428, EC 4.2.1.59). Catalysed by 3-hydroxyacyl-[acyl-carrier-protein] dehydratase: fabZ (E1742_04840), E1742_21155.
(4) But-2-enoyl-[acyl-carrier protein] => Butyryl-[acp]. Butyryl-[acp] + NAD+ <=> But-2-enoyl-[acyl-carrier protein] + NADH + H+ (R04429, EC 1.3.1.9). Catalysed by enoyl-[acyl-carrier protein] reductase I: fabI (E1742_25490). Alternatively: Butyryl-[acp] + NADP+ <=> But-2-enoyl-[acyl-carrier protein] + NADPH + H+ (R04430, EC 1.3.1.10). Catalysed by enoyl-[acyl-carrier protein] reductase I: fabI.
(5) Butyryl-[acp] + Malonyl-[acyl-carrier protein] => 3-Oxohexanoyl-[acp]. Butyryl-[acp] + Malonyl-[acyl-carrier protein] <=> 3-Oxohexanoyl-[acp] + CO2 + Acyl-carrier protein (R04952, EC 2.3.1.179, 2.3.1.41). Catalysed by 3-oxoacyl-[acyl-carrier-protein] synthase I: E1742_21165; 3-oxoacyl-[acyl-carrier-protein] synthase II: fabF.
(6) 3-Oxohexanoyl-[acp] => (3R)-3-Hydroxyhexanoyl-[acyl-carrier protein]. (3R)-3-Hydroxyhexanoyl-[acyl-carrier protein] + NADP+ <=> 3-Oxohexanoyl-[acp] + NADPH + H+ (R04953, EC 1.1.1.100). Catalysed by 3-oxoacyl-[acyl-carrier protein] reductase: E1742_00135, fabG, E1742_13960, E1742_23205.
(7) (3R)-3-Hydroxyhexanoyl-[acyl-carrier protein] => trans-Hex-2-enoyl-[acp]. (3R)-3-Hydroxyhexanoyl-[acyl-carrier protein] <=> trans-Hex-2-enoyl-[acp] + H2O (R04954, EC 4.2.1.59). Catalysed by 3-hydroxyacyl-[acyl-carrier-protein] dehydratase: fabZ, E1742_21155.
(8) trans-Hex-2-enoyl-[acp] => Hexanoyl-[acp]. Hexanoyl-[acp] + NAD+ <=> trans-Hex-2-enoyl-[acp] + NADH + H+ (R04955, EC 1.3.1.9). Catalysed by enoyl-[acyl-carrier protein] reductase I: fabI. Alternatively: Hexanoyl-[acp] + NADP+ <=> trans-Hex-2-enoyl-[acp] + NADPH + H+ (R04956, EC 1.3.1.10). Catalysed by enoyl-[acyl-carrier protein] reductase I: fabI.
(9) Hexanoyl-[acp] + Malonyl-[acyl-carrier protein] => 3-Oxooctanoyl-[acp]. Hexanoyl-[acp] + Malonyl-[acyl-carrier protein] <=> 3-Oxooctanoyl-[acp] + CO2 + Acyl-carrier protein (R04957, EC 2.3.1.179, 2.3.1.41). Catalysed by 3-oxoacyl-[acyl-carrier-protein] synthase I: E1742_21165; 3-oxoacyl-[acyl-carrier-protein] synthase II: fabF.
(10) 3-Oxooctanoyl-[acp] => (3R)-3-Hydroxyoctanoyl-[acyl-carrier protein]. (3R)-3-Hydroxyoctanoyl-[acyl-carrier protein] + NADP+ <=> 3-Oxooctanoyl-[acp] + NADPH + H+ (R04536, EC 1.1.1.100). Catalysed by 3-oxoacyl-[acyl-carrier protein] reductase: E1742_00135, fabG, E1742_13960, E1742_23205.
(11) (3R)-3-Hydroxyoctanoyl-[acyl-carrier protein] => trans-Oct-2-enoyl-[acp]. (3R)-3-Hydroxyoctanoyl-[acyl-carrier protein] <=> trans-Oct-2-enoyl-[acp] + H2O (R04537, EC 4.2.1.59). Catalysed by 3-hydroxyacyl-[acyl-carrier-protein] dehydratase: fabZ, E1742_21155.
(12) trans-Oct-2-enoyl-[acp] => Octanoyl-[acp]. Octanoyl-[acp] + NAD+ <=> trans-Oct-2-enoyl-[acp] + NADH + H+ (R04958, EC 1.3.1.9). Catalysed by enoyl-[acyl-carrier protein] reductase I: fabI. Alternatively: Octanoyl-[acp] + NADP+ <=> trans-Oct-2-enoyl-[acp] + NADPH + H+ (R04959, EC 1.3.1.10). Catalysed by enoyl-[acyl-carrier protein] reductase I: fabI.
(13) Octanoyl-[acp] + Malonyl-[acyl-carrier protein] => 3-Oxodecanoyl-[acp]. Octanoyl-[acp] + Malonyl-[acyl-carrier protein] <=> 3-Oxodecanoyl-[acp] + CO2 + Acyl-carrier protein (R04960, EC 2.3.1.179, 2.3.1.41). Catalysed by 3-oxoacyl-[acyl-carrier-protein] synthase I: E1742_21165; 3-oxoacyl-[acyl-carrier-protein] synthase II: fabF.
(14) 3-Oxodecanoyl-[acp] => (3R)-3-Hydroxydecanoyl-[acyl-carrier protein]. (3R)-3-Hydroxydecanoyl-[acyl-carrier protein] + NADP+ <=> 3-Oxodecanoyl-[acp] + NADPH (R04534, EC 1.1.1.100). Catalysed by 3-oxoacyl-[acyl-carrier protein] reductase: E1742_00135, fabG, E1742_13960, E1742_23205.
(15) (3R)-3-Hydroxydecanoyl-[acyl-carrier protein] => trans-Dec-2-enoyl-[acp]. (3R)-3-Hydroxydecanoyl-[acyl-carrier protein] <=> trans-Dec-2-enoyl-[acp] + H2O (R04535, EC 4.2.1.59). Catalysed by 3-hydroxyacyl-[acyl-carrier-protein] dehydratase: fabZ, E1742_21155.
(16) trans-Dec-2-enoyl-[acp] => Decanoyl-[acp]. Decanoyl-[acp] + NAD+ <=> trans-Dec-2-enoyl-[acp] + NADH + H+ (R04961, EC 1.3.1.9). Catalysed by enoyl-[acyl-carrier protein] reductase I: fabI. Alternatively: Decanoyl-[acp] + NADP+ <=> trans-Dec-2-enoyl-[acp] + NADPH + H+ (R04962, EC 1.3.1.10). Catalysed by enoyl-[acyl-carrier protein] reductase I: fabI.
(17) Decanoyl-[acp] + Malonyl-[acyl-carrier protein] => 3-Oxododecanoyl-[acp]. Decanoyl-[acp] + Malonyl-[acyl-carrier protein] <=> 3-Oxododecanoyl-[acp] + CO2 + Acyl-carrier protein (R04963, EC 2.3.1.179, 2.3.1.41). Catalysed by 3-oxoacyl-[acyl-carrier-protein] synthase I: E1742_21165; 3-oxoacyl-[acyl-carrier-protein] synthase II: fabF.
(18) 3-Oxododecanoyl-[acp] => (3R)-3-Hydroxydodecanoyl-[acyl-carrier protein]. (3R)-3-Hydroxydodecanoyl-[acyl-carrier protein] + NADP+ <=> 3-Oxododecanoyl-[acp] + NADPH + H+ (R04964, EC 1.1.1.100). Catalysed by 3-oxoacyl-[acyl-carrier protein] reductase: E1742_00135, fabG, E1742_13960, E1742_23205.
(19) (3R)-3-Hydroxydodecanoyl-[acyl-carrier protein] => trans-Dodec-2-enoyl-[acp]. (3R)-3-Hydroxydodecanoyl-[acyl-carrier protein] <=> trans-Dodec-2-enoyl-[acp] + H2O (R04965, EC 4.2.1.59). Catalysed by 3-hydroxyacyl-[acyl-carrier-protein] dehydratase: fabZ, E1742_21155.
(20) trans-Dodec-2-enoyl-[acp] => Dodecanoyl-[acyl-carrier protein]. Dodecanoyl-[acyl-carrier protein] + NAD+ <=> trans-Dodec-2-enoyl-[acp] + NADH + H+ (R04724, EC 1.3.1.9). Catalysed by enoyl-[acyl-carrier protein] reductase I: fabI. Alternatively: Dodecanoyl-[acyl-carrier protein] + NADP+ <=> trans-Dodec-2-enoyl-[acp] + NADPH + H+ (R04725, EC 1.3.1.10). Catalysed by enoyl-[acyl-carrier protein] reductase I: fabI.
(21) Dodecanoyl-[acyl-carrier protein] + Malonyl-[acyl-carrier protein] => 3-Oxotetradecanoyl-[acp]. Dodecanoyl-[acyl-carrier protein] + Malonyl-[acyl-carrier protein] <=> 3-Oxotetradecanoyl-[acp] + CO2 + Acyl-carrier protein (R04726, EC 2.3.1.179, 2.3.1.41). Catalysed by 3-oxoacyl-[acyl-carrier-protein] synthase I: E1742_21165; 3-oxoacyl-[acyl-carrier-protein] synthase II: fabF.
(22) 3-Oxotetradecanoyl-[acp] => (3R)-3-Hydroxytetradecanoyl-[acyl-carrier protein]. (3R)-3-Hydroxytetradecanoyl-[acyl-carrier protein] + NADP+ <=> 3-Oxotetradecanoyl-[acp] + NADPH + H+ (R04566, EC 1.1.1.100). Catalysed by 3-oxoacyl-[acyl-carrier protein] reductase: E1742_00135, fabG, E1742_13960, E1742_23205.
(23) (3R)-3-Hydroxytetradecanoyl-[acyl-carrier protein] => trans-Tetradec-2-enoyl-[acp]. (3R)-3-Hydroxytetradecanoyl-[acyl-carrier protein] <=> trans-Tetradec-2-enoyl-[acp] + H2O (R04568, EC 4.2.1.59). Catalysed by 3-hydroxyacyl-[acyl-carrier-protein] dehydratase: fabZ, E1742_21155.
(24) trans-Tetradec-2-enoyl-[acp] => Tetradecanoyl-[acp]. Tetradecanoyl-[acp] + NAD+ <=> trans-Tetradec-2-enoyl-[acp] + NADH + H+ (R04966, EC 1.3.1.9). Catalysed by enoyl-[acyl-carrier protein] reductase I: fabI. Alternatively: Tetradecanoyl-[acp] + NADP+ <=> trans-Tetradec-2-enoyl-[acp] + NADPH + H+ (R04967, EC 1.3.1.10). Catalysed by enoyl-[acyl-carrier protein] reductase I: fabI.
(25) Tetradecanoyl-[acp] + Malonyl-[acyl-carrier protein] => 3-Oxohexadecanoyl-[acp]. Tetradecanoyl-[acp] + Malonyl-[acyl-carrier protein] <=> 3-Oxohexadecanoyl-[acp] + CO2 + Acyl-carrier protein (R04968, EC 2.3.1.179, 2.3.1.41). Catalysed by 3-oxoacyl-[acyl-carrier-protein] synthase I: E1742_21165; 3-oxoacyl-[acyl-carrier-protein] synthase II: fabF.
(26) 3-Oxohexadecanoyl-[acp] => (3R)-3-Hydroxypalmitoyl-[acyl-carrier protein]. (3R)-3-Hydroxypalmitoyl-[acyl-carrier protein] + NADP+ <=> 3-Oxohexadecanoyl-[acp] + NADPH + H+ (R04543, EC 1.1.1.100). Catalysed by 3-oxoacyl-[acyl-carrier protein] reductase: E1742_00135, fabG, E1742_13960, E1742_23205.
(27) (3R)-3-Hydroxypalmitoyl-[acyl-carrier protein] => trans-Hexadec-2-enoyl-[acp]. (3R)-3-Hydroxypalmitoyl-[acyl-carrier protein] <=> trans-Hexadec-2-enoyl-[acp] + H2O (R04544, EC 4.2.1.59). Catalysed by 3-hydroxyacyl-[acyl-carrier-protein] dehydratase: fabZ, E1742_21155.
(28) trans-Hexadec-2-enoyl-[acp] => Hexadecanoyl-[acp]. Hexadecanoyl-[acp] + NAD+ <=> trans-Hexadec-2-enoyl-[acp] + NADH + H+ (R04969, EC 1.3.1.9). Catalysed by enoyl-[acyl-carrier protein] reductase I: fabI. Alternatively: Hexadecanoyl-[acp] + NADP+ <=> trans-Hexadec-2-enoyl-[acp] + NADPH + H+ (R04970, EC 1.3.1.10). Catalysed by enoyl-[acyl-carrier protein] reductase I: fabI.

Fatty acid biosynthesis, initiation (module M00082, complete in this genome):
(1) Acetyl-CoA => Malonyl-CoA. ATP + Acetyl-CoA + HCO3- <=> ADP + Orthophosphate + Malonyl-CoA (R00742, EC 6.4.1.2). Catalysed by acetyl-CoA carboxylase, biotin carboxylase subunit: accC (E1742_12240); acetyl-CoA carboxylase carboxyl transferase subunit alpha: E1742_00015; acetyl-CoA carboxylase carboxyl transferase subunit beta: E1742_08895; acetyl-CoA carboxylase biotin carboxyl carrier protein: E1742_12235.
(2) Malonyl-CoA => Malonyl-[acyl-carrier protein]. Malonyl-CoA + Acyl-carrier protein <=> CoA + Malonyl-[acyl-carrier protein] (R01626, EC 2.3.1.39). Catalysed by [acyl-carrier-protein] S-malonyltransferase: fabD (E1742_06640), E1742_15270.
(3) From the substrate of step 1: Acetyl-CoA => Acetyl-[acyl-carrier protein]. Reaction R01624. No gene is listed for this step.
(4) Acetyl-[acyl-carrier protein] + Malonyl-[acyl-carrier protein] => Acetoacetyl-[acp]. Reaction R04355 (E1742_21165, fabF), as in step 1 of module M00083.
* Alternative to steps 3-4: Acetyl-CoA + Malonyl-[acyl-carrier protein] => Acetoacetyl-[acp]. Acetyl-CoA + Malonyl-[acyl-carrier protein] <=> Acetoacetyl-[acp] + CoA + CO2 (R10707, EC 2.3.1.180). Catalysed by 3-oxoacyl-[acyl-carrier-protein] synthase III: E1742_05385, E1742_05395, E1742_06645.

beta-Oxidation (module M00087, partly present):
(1) Palmitoyl-CoA => trans-Hexadec-2-enoyl-CoA. Palmitoyl-CoA + FAD <=> trans-Hexadec-2-enoyl-CoA + FADH2 (R01279, EC 1.3.8.7). Catalysed by acyl-CoA dehydrogenase: E1742_01385, E1742_14745, E1742_23320.
(2) trans-Hexadec-2-enoyl-CoA <=> (S)-3-Hydroxyhexadecanoyl-CoA. Reaction R04738. No gene is listed for this step.
(3) (S)-3-Hydroxyhexadecanoyl-CoA <=> 3-Oxopalmitoyl-CoA. (S)-3-Hydroxyhexadecanoyl-CoA + NAD+ <=> 3-Oxopalmitoyl-CoA + NADH + H+ (R04737, EC 1.1.1.35). Catalysed by 3-hydroxyacyl-CoA dehydrogenase: E1742_03065, E1742_19095.
(4) 3-Oxopalmitoyl-CoA <=> Tetradecanoyl-CoA + Acetyl-CoA. Tetradecanoyl-CoA + Acetyl-CoA <=> CoA + 3-Oxopalmitoyl-CoA (R03991, EC 2.3.1.16). Catalysed by acetyl-CoA acyltransferase: E1742_19100.
(5) Tetradecanoyl-CoA => trans-Tetradec-2-enoyl-CoA. Tetradecanoyl-CoA + FAD <=> trans-Tetradec-2-enoyl-CoA + FADH2 (R03990, EC 1.3.8.7). Catalysed by acyl-CoA dehydrogenase: E1742_01385, E1742_14745, E1742_23320.
(6) trans-Tetradec-2-enoyl-CoA <=> (S)-3-Hydroxytetradecanoyl-CoA. Reaction R04740. No gene is listed for this step.
(7) (S)-3-Hydroxytetradecanoyl-CoA <=> 3-Oxotetradecanoyl-CoA. (S)-3-Hydroxytetradecanoyl-CoA + NAD+ <=> 3-Oxotetradecanoyl-CoA + NADH (R04739, EC 1.1.1.35). Catalysed by 3-hydroxyacyl-CoA dehydrogenase: E1742_03065, E1742_19095.
(8) 3-Oxotetradecanoyl-CoA <=> Lauroyl-CoA + Acetyl-CoA. Lauroyl-CoA + Acetyl-CoA <=> CoA + 3-Oxotetradecanoyl-CoA (R03858, EC 2.3.1.16). Catalysed by acetyl-CoA acyltransferase: E1742_19100.
(9) Lauroyl-CoA => 2-trans-Dodecenoyl-CoA. Lauroyl-CoA + FAD <=> 2-trans-Dodecenoyl-CoA + FADH2 (R03857, EC 1.3.8.7). Catalysed by acyl-CoA dehydrogenase: E1742_01385, E1742_14745, E1742_23320.
(10) 2-trans-Dodecenoyl-CoA <=> (S)-3-Hydroxydodecanoyl-CoA. Reaction R04170. No gene is listed for this step.
(11) (S)-3-Hydroxydodecanoyl-CoA <=> 3-Oxododecanoyl-CoA. (S)-3-Hydroxydodecanoyl-CoA + NAD+ <=> 3-Oxododecanoyl-CoA + NADH + H+ (R04741, EC 1.1.1.35). Catalysed by 3-hydroxyacyl-CoA dehydrogenase: E1742_03065, E1742_19095.
(12) 3-Oxododecanoyl-CoA <=> Decanoyl-CoA + Acetyl-CoA. Decanoyl-CoA + Acetyl-CoA <=> CoA + 3-Oxododecanoyl-CoA (R04742, EC 2.3.1.16). Catalysed by acetyl-CoA acyltransferase: E1742_19100.
(13) Decanoyl-CoA => trans-Dec-2-enoyl-CoA. Decanoyl-CoA + FAD <=> trans-Dec-2-enoyl-CoA + FADH2 (R04754, EC 1.3.8.7). Catalysed by acyl-CoA dehydrogenase: E1742_01385, E1742_14745, E1742_23320.
(14) trans-Dec-2-enoyl-CoA <=> (S)-Hydroxydecanoyl-CoA. Reaction R04744. No gene is listed for this step.
(15) (S)-Hydroxydecanoyl-CoA <=> 3-Oxodecanoyl-CoA. (S)-Hydroxydecanoyl-CoA + NAD+ <=> 3-Oxodecanoyl-CoA + NADH + H+ (R04743, EC 1.1.1.35). Catalysed by 3-hydroxyacyl-CoA dehydrogenase: E1742_03065, E1742_19095.
(16) 3-Oxodecanoyl-CoA <=> Octanoyl-CoA + Acetyl-CoA. Octanoyl-CoA + Acetyl-CoA <=> CoA + 3-Oxodecanoyl-CoA (R03778, EC 2.3.1.16). Catalysed by acetyl-CoA acyltransferase: E1742_19100.
(17) Octanoyl-CoA => trans-Oct-2-enoyl-CoA. Octanoyl-CoA + FAD <=> trans-Oct-2-enoyl-CoA + FADH2 (R03777, EC 1.3.8.7). Catalysed by acyl-CoA dehydrogenase: E1742_01385, E1742_14745, E1742_23320.
(18) trans-Oct-2-enoyl-CoA <=> (S)-3-Hydroxyoctanoyl-CoA. Reaction R04746. No gene is listed for this step.
(19) (S)-3-Hydroxyoctanoyl-CoA <=> 3-Oxooctanoyl-CoA. (S)-3-Hydroxyoctanoyl-CoA + NAD+ <=> 3-Oxooctanoyl-CoA + NADH + H+ (R04745, EC 1.1.1.35). Catalysed by 3-hydroxyacyl-CoA dehydrogenase: E1742_03065, E1742_19095.
(20) 3-Oxooctanoyl-CoA <=> Hexanoyl-CoA + Acetyl-CoA. Hexanoyl-CoA + Acetyl-CoA <=> CoA + 3-Oxooctanoyl-CoA (R04747, EC 2.3.1.16). Catalysed by acetyl-CoA acyltransferase: E1742_19100.
(21) Hexanoyl-CoA => trans-Hex-2-enoyl-CoA. Hexanoyl-CoA + FAD <=> trans-Hex-2-enoyl-CoA + FADH2 (R04751, EC 1.3.8.1, 1.3.8.7). Catalysed by butyryl-CoA dehydrogenase: E1742_16700; acyl-CoA dehydrogenase: E1742_01385, E1742_14745, E1742_23320.
(22) trans-Hex-2-enoyl-CoA <=> (S)-Hydroxyhexanoyl-CoA. Reaction R04749. No gene is listed for this step.
(23) (S)-Hydroxyhexanoyl-CoA <=> 3-Oxohexanoyl-CoA. (S)-Hydroxyhexanoyl-CoA + NAD+ <=> 3-Oxohexanoyl-CoA + NADH + H+ (R04748, EC 1.1.1.35). Catalysed by 3-hydroxyacyl-CoA dehydrogenase: E1742_03065, E1742_19095.
(24) 3-Oxohexanoyl-CoA <=> Butanoyl-CoA + Acetyl-CoA. Acetyl-CoA + Butanoyl-CoA <=> CoA + 3-Oxohexanoyl-CoA (R01177, EC 2.3.1.16, 2.3.1.9). Catalysed by acetyl-CoA C-acetyltransferase: E1742_02680, E1742_13035, E1742_15400, E1742_16710; acetyl-CoA acyltransferase: E1742_19100.
(25) Butanoyl-CoA <=> Crotonoyl-CoA. Butanoyl-CoA + FAD <=> FADH2 + Crotonoyl-CoA (R01175, EC 1.3.8.1, 1.3.8.7). Catalysed by butyryl-CoA dehydrogenase: E1742_16700; acyl-CoA dehydrogenase: E1742_01385, E1742_14745, E1742_23320.
(26) Crotonoyl-CoA <=> (S)-3-Hydroxybutanoyl-CoA. Reaction R03026. No gene is listed for this step.
(27) (S)-3-Hydroxybutanoyl-CoA <=> Acetoacetyl-CoA. (S)-3-Hydroxybutanoyl-CoA + NAD+ <=> Acetoacetyl-CoA + NADH + H+ (R01975, EC 1.1.1.35). Catalysed by 3-hydroxyacyl-CoA dehydrogenase: E1742_03065, E1742_19095.
(28) Acetoacetyl-CoA <=> Acetyl-CoA. 2 Acetyl-CoA <=> CoA + Acetoacetyl-CoA (R00238, EC 2.3.1.16, 2.3.1.9). Catalysed by acetyl-CoA C-acetyltransferase: E1742_02680, E1742_13035, E1742_15400, E1742_16710; acetyl-CoA acyltransferase: E1742_19100.

Further reactions:
* Hexadecanoic acid => Palmitoyl-CoA. ATP + Hexadecanoic acid + CoA <=> AMP + Palmitoyl-CoA + Diphosphate (R01280, EC 6.2.1.3). Catalysed by long-chain-fatty-acid---CoA ligase: E1742_06060, E1742_09210, E1742_14755, E1742_14760.
* Hexadecanoyl-[acp] => 3-Oxostearoyl-[acp]. Hexadecanoyl-[acp] + Malonyl-[acyl-carrier protein] <=> 3-Oxostearoyl-[acp] + Acyl-carrier protein + CO2 (R07762, EC 2.3.1.179, 2.3.1.41). Catalysed by 3-oxoacyl-[acyl-carrier-protein] synthase I: E1742_21165; 3-oxoacyl-[acyl-carrier-protein] synthase II: fabF.
* 3-Oxostearoyl-[acp] => (3R)-3-Hydroxyoctadecanoyl-[acyl-carrier protein]. 3-Oxostearoyl-[acp] + NADPH + H+ <=> (3R)-3-Hydroxyoctadecanoyl-[acyl-carrier protein] + NADP+ (R07763, EC 1.1.1.100). Catalysed by 3-oxoacyl-[acyl-carrier protein] reductase: E1742_00135, fabG, E1742_13960, E1742_23205.
* (3R)-3-Hydroxyoctadecanoyl-[acyl-carrier protein] => (2E)-Octadecenoyl-[acp]. (3R)-3-Hydroxyoctadecanoyl-[acyl-carrier protein] <=> (2E)-Octadecenoyl-[acp] + H2O (R07764, EC 2.3.1.-, 4.2.1.-). Catalysed by 3-hydroxyacyl-[acyl-carrier-protein] dehydratase: fabZ, E1742_21155.
* (2E)-Octadecenoyl-[acp] => Octadecanoyl-[acyl-carrier protein]. (2E)-Octadecenoyl-[acp] + NADH + H+ <=> Octadecanoyl-[acyl-carrier protein] + NAD+ (R07765, EC 1.3.1.9). Catalysed by enoyl-[acyl-carrier protein] reductase I: fabI.
* Links Stearoyl-CoA and Oleoyl-CoA. Stearoyl-CoA + 2 Ferrocytochrome b5 + Oxygen + 2 H+ <=> Oleoyl-CoA + 2 Ferricytochrome b5 + 2 H2O (R02222, EC 1.14.19.1). Catalysed by stearoyl-CoA desaturase (Delta-9 desaturase): E1742_10385, E1742_18965.

Modules complete in this genome:
* beta-Oxidation, acyl-CoA synthesis (M00086)
* Fatty acid biosynthesis, initiation (M00082)
* Fatty acid biosynthesis, elongation (M00083)
